Cardiolipin Biosynthesis CL(22:5(4Z,7Z,10Z,13Z,16Z)/22:6(4Z,7Z,10Z,13Z,16Z,19Z)/16:0/16:1(9Z)) (SMP0287540)

Organism: Homo sapiens
Category: Metabolite Pathway / Metabolic

Description
Cardiolipin (CL) is an important component of the inner mitochondrial membrane where it constitutes about 20% of the total lipid composition. It is essential for the optimal function of numerous enzymes that are involved in mitochondrial energy metabolism (Wikipedia). Cardiolipin biosynthesis occurs mainly in the mitochondria, but there also exists an alternative synthesis route for CDP-diacylglycerol that takes place in the endoplasmic reticulum. This second route may supplement this pathway. All membrane-localized enzymes are coloured dark green in the image. First, dihydroxyacetone phosphate (or glycerone phosphate) from glycolysis is used by the cytosolic enzyme glycerol-3-phosphate dehydrogenase [NAD(+)] to synthesize sn-glycerol 3-phosphate. Second, the mitochondrial outer membrane enzyme glycerol-3-phosphate acyltransferase esterifies an acyl-group to the sn-1 position of sn-glycerol 3-phosphate to form 1-acyl-sn-glycerol 3-phosphate (lysophosphatidic acid or LPA). Third, the enzyme 1-acyl-sn-glycerol-3-phosphate acyltransferase converts LPA into phosphatidic acid (PA or 1,2-diacyl-sn-glycerol 3-phosphate) by esterifying an acyl-group to the sn-2 position of the glycerol backbone. PA is then transferred to the inner mitochondrial membrane to continue cardiolipin synthesis. Fourth, magnesium-dependent phosphatidate cytidylyltransferase catalyzes the conversion of PA into CDP-diacylglycerol. Fifth, CDP-diacylglycerol--glycerol-3-phosphate 3-phosphatidyltransferase synthesizes phosphatidylglycerophosphate (PGP). Sixth, phosphatidylglycerophosphatase and protein-tyrosine phosphatase dephosphorylates PGP to form phosphatidylglycerol (PG). Last, cardiolipin synthase catalyzes the synthesis of cardiolipin by transferring a phosphatidyl group from a second CDP-diacylglycerol to PG. It requires a divalent metal cation cofactor.

Reactions among these elements
1. Dihydroxyacetone phosphate + NADH => Glycerol 3-phosphate + NAD; catalysed by Glycerol-3-phosphate dehydrogenase [NAD(+)], cytoplasmic (GPD1)
2. Osbondoyl-CoA + Glycerol 3-phosphate => Coenzyme A + LysoPA(22:5(4Z,7Z,10Z,13Z,16Z)/0:0); catalysed by Glycerol-3-phosphate acyltransferase (GPAM)
3. LysoPA(22:5(4Z,7Z,10Z,13Z,16Z)/0:0) + Docosahexaenoyl-CoA => PA(22:5(4Z,7Z,10Z,13Z,16Z)/22:6(4Z,7Z,10Z,13Z,16Z,19Z)) + Coenzyme A; catalysed by 1-Acyl-sn-glycerol-3-phosphate acyltransferase epsilon (AGPAT5)
4. Cytidine triphosphate + PA(22:5(4Z,7Z,10Z,13Z,16Z)/22:6(4Z,7Z,10Z,13Z,16Z,19Z)) => Pyrophosphate + CDP-DG(22:5(4Z,7Z,10Z,13Z,16Z)/22:6(4Z,7Z,10Z,13Z,16Z,19Z)); catalysed by Phosphatidate cytidylyltransferase 2 (CDS2)
5. CDP-DG(22:5(4Z,7Z,10Z,13Z,16Z)/22:6(4Z,7Z,10Z,13Z,16Z,19Z)) + Glycerol 3-phosphate => PGP(22:5(4Z,7Z,10Z,13Z,16Z)/22:6(4Z,7Z,10Z,13Z,16Z,19Z)) + Cytidine monophosphate; catalysed by CDP-diacylglycerol--glycerol-3-phosphate 3-phosphatidyltransferase, mitochondrial (PGS1)

Proteins
Glycerol-3-phosphate dehydrogenase [NAD(+)], cytoplasmic (GPD1, P21695); 1-Acyl-sn-glycerol-3-phosphate acyltransferase epsilon (AGPAT5, Q9NUQ2); Phosphatidate cytidylyltransferase 2 (CDS2, O95674); CDP-diacylglycerol--glycerol-3-phosphate 3-phosphatidyltransferase, mitochondrial (PGS1, Q32NB8); Phosphatidylglycerophosphatase and protein-tyrosine phosphatase 1 (PTPMT1, Q8WUK0); Cardiolipin synthase (CRLS1, Q9UJA2); Glycerol-3-phosphate acyltransferase

Genes in the diagram
GPAM

Metabolites
CDP-DG(16:0/16:1(9Z)); CDP-DG(22:5(4Z,7Z,10Z,13Z,16Z)/22:6(4Z,7Z,10Z,13Z,16Z,19Z)); Coenzyme A; Cytidine monophosphate; Cytidine triphosphate; Dihydroxyacetone phosphate; Docosahexaenoyl-CoA; Glycerol 3-phosphate; Hydrogen Ion; LysoPA(22:5(4Z,7Z,10Z,13Z,16Z)/0:0); NAD; NADH; Osbondoyl-CoA; PA(22:5(4Z,7Z,10Z,13Z,16Z)/22:6(4Z,7Z,10Z,13Z,16Z,19Z)); PG(16:0/16:0); PGP(22:5(4Z,7Z,10Z,13Z,16Z)/22:6(4Z,7Z,10Z,13Z,16Z,19Z)); Phosphate; Pyrophosphate; Water

References
PMID 16678169, PMID 21173190, PMID 22409430, PMID 18238778, PMID 24549054, PMID 7772607, PMID 14702039, PMID 17974005